Tyrosine metabolism in an organism or community that the file does not name
Subsystem of new_model_v2 (LewisLabUCSD/celegans_reconciliation), a genome-scale metabolic model of an organism or community that the file does not name. It holds 16 reactions and 24 genes.

1. Homogentisate:oxygen 1,2-oxidoreductase (decyclizing) (RC02519)
   O2 + Homogentisate → H+ + 4-Maleylacetoacetate  (cytosol)
   Genes: W06D4.1

2. 4-Maleylacetoacetate cis-trans-isomerase (RC03181)
   4-Maleylacetoacetate → 4-Fumarylacetoacetate  (cytosol)
   Genes: Y53G8B.1 or D1053.1 or Y71F9AL.5

3. 4-fumarylacetoacetate fumarylhydrolase (RC01364)
   H2O + 4-Fumarylacetoacetate → H+ + Fumarate + Acetoacetate  (cytosol)
   Genes: K10C2.4

4. L-Tyrosine:oxygen oxidoreductase (RC00731)
   O2 + 2 L-Tyrosine → 2 3,4-Dihydroxy-L-phenylalanine  (cytosol)
   Genes: C02C2.1 or K08E3.1 or F21C3.2 or C34G6.2 or Y44E3B.2 or Y73B6BL.1

5. L-Tyrosine,L-dopa:oxygen oxidoreductase (RC02078)
   O2 + 2 3,4-Dihydroxy-L-phenylalanine → 2 H2O + 2 Dopaquinone  (cytosol)
   Genes: C02C2.1 or K08E3.1 or F21C3.2 or C34G6.2 or Y44E3B.2 or Y73B6BL.1

6. melanine biosynthesis (merged) (RCC0018)
   0.5 O2 + 2 Dopaquinone → H2O + CO2 + 3,4-Dihydroxy-L-phenylalanine + Indole-5,6-quinone  (cytosol)
   Genes: C02C2.1 or K08E3.1 or F21C3.2 or C34G6.2 or Y44E3B.2 or Y73B6BL.1

7. 3,4-Dihydroxy-L-phenylalanine carboxy-lyase (RC02080)
   H+ + 3,4-Dihydroxy-L-phenylalanine → CO2 + Dopamine  (cytosol)
   Genes: C05D2.4 or C05D2.3 or ZK829.2 or K01C8.3

8. 3,4-dihydroxyphenetylamine,ascorbate:oxygen oxidoreductase (beta-hydroxylating) (RC02535)
   O2 + Dopamine + L-Ascorbate → H2O + Dehydroascorbate + Norepinephrine  (cytosol)
   Genes: H13N06.6

9. 4-[(1R)-2-Amino-1-hydroxyethyl]-1,2-benzenediol:oxygen oxidoreductase (deaminating) (flavin-containing) (RC02532)
   H2O + O2 + Norepinephrine → Hydrogen peroxide + Ammonium + 3,4-Dihydroxymandelaldehyde  (cytosol)
   Genes: B0019.1

10. 3,4-dihydroxyphenylethyleneglycol:NAD+ oxidoreductase (RC04880)
   NAD+ + 3,4-Dihydroxyphenylethyleneglycol ⇌ H+ + NADH + 3,4-Dihydroxymandelaldehyde  (cytosol)
   Genes: D2063.1 or H24K24.3 or K12G11.3 or K12G11.4 or Y50D4C.2

11. melanine biosynthesis (last step) (RC04886)
   O2 + Indole-5,6-quinone ⇌ H2O + Eumelanin  (cytosol)
   Genes: unknown gene

12. L-tyrosine carboxy-lyase (tyramine-forming) (RC00736)
   H+ + L-Tyrosine → CO2 + Tyramine  (cytosol)
   Genes: C05D2.4 or C05D2.3 or ZK829.2 or K01C8.3

13. Tyramine:oxygen oxidoreductase (deaminating) (flavin-containing) (RC02382)
   H2O + O2 + Tyramine → Hydrogen peroxide + Ammonium + 4-Hydroxyphenylacetaldehyde  (cytosol)
   Genes: B0019.1

14. 4-Hydroxyphenylacetaldehyde:NAD+ oxidoreductase (RC02695)
   H2O + NAD+ + 4-Hydroxyphenylacetaldehyde ⇌ 2 H+ + NADH + 4-Hydroxyphenylacetate  (cytosol)
   Genes: T08B1.3

15. 4-Hydroxyphenylacetaldehyde:NADP+ oxidoreductase (RC02697)
   H2O + NADP+ + 4-Hydroxyphenylacetaldehyde ⇌ 2 H+ + NADPH + 4-Hydroxyphenylacetate  (cytosol)
   Genes: T08B1.3

16. L-Tyrosine,tetrahydrobiopterin:oxygen oxidoreductase (3-hydroxylating) (Dihydrobiopterin forming) (RC01815)
   O2 + L-Tyrosine + Tetrahydrobiopterin → H2O + 3,4-Dihydroxy-L-phenylalanine + 6,7-Dihydrobiopterin  (cytosol)
   Genes: B0432.5

Genes: W06D4.1, Y53G8B.1, D1053.1, Y71F9AL.5, K10C2.4, C02C2.1, K08E3.1, F21C3.2, C34G6.2, Y44E3B.2, Y73B6BL.1, C05D2.4, C05D2.3, ZK829.2, K01C8.3, D2063.1, H24K24.3, K12G11.3, K12G11.4, Y50D4C.2, B0432.5, H13N06.6, T08B1.3, B0019.1